One subsystem of Model Exported from COBRA Toolbox (emilpaulitz/PCM), a genome-scale metabolic model of an organism or community that the file does not name: 6 reactions and 1 gene.

- alpha-Ketoglutarate, 2-Oxoglutarate + L-Leucine + 0.0860859 prot_G00907 -> Glutamate + 4-Methyl-2-oxopentanoate in the chloroplast. L-Leucine:2-oxoglutarate aminotransferase (EC 2.6.1.42), encoded by ATN13_3G45390.
- Glutamate + 4-Methyl-2-oxopentanoate + 0.148806 prot_G00907 -> alpha-Ketoglutarate, 2-Oxoglutarate + L-Leucine in the chloroplast. L-Leucine:2-oxoglutarate aminotransferase (reversible) (EC 2.6.1.42), encoded by ATN13_3G45390.
- alpha-Ketoglutarate, 2-Oxoglutarate + L-Valine + 0.0846861 prot_G00907 -> Glutamate + 3-Methyl-2-oxobutanoate in the chloroplast. L-Valine:2-oxoglutarate aminotransferase (EC 2.6.1.42), encoded by ATN13_3G45390.
- Glutamate + 3-Methyl-2-oxobutanoate + 0.0598643 prot_G00907 -> alpha-Ketoglutarate, 2-Oxoglutarate + L-Valine in the chloroplast. L-Valine:2-oxoglutarate aminotransferase (reversible) (EC 2.6.1.42), encoded by ATN13_3G45390.
- alpha-Ketoglutarate, 2-Oxoglutarate + H+, proton + L-Isoleucine + 0.0598643 prot_G00907 -> Glutamate + (S)-3-Methyl-2-oxopentanoic acid in the chloroplast. L-Isoleucine:2-oxoglutarate aminotransferase (EC 2.6.1.42), encoded by ATN13_3G45390.
- Glutamate + (S)-3-Methyl-2-oxopentanoic acid + 0.0598643 prot_G00907 -> alpha-Ketoglutarate, 2-Oxoglutarate + H+, proton + L-Isoleucine in the chloroplast. L-Isoleucine:2-oxoglutarate aminotransferase (reversible) (EC 2.6.1.42), encoded by ATN13_3G45390.

Subsystem: Valine, leucine and isoleucine degradation